Glycerophospholipid metabolism in Acinetobacter baumannii OIFC087 (part 1 of 2)
Subsystem of AGORA2 Acinetobacter baumannii OIFC087, a genome-scale metabolic model of Acinetobacter baumannii OIFC087, version 2.01. It holds 182 reactions and 24 genes.

1. 14-methyl-hexa-decanoyl-ACP[acyl-carrier-protein] transferase, EC 2.3.1.180
   14-methyl-hexa-decanoyl-ACP + CoA <-> acyl carrier protein + fa12coa,Anteiso-C17:0 CoA Anteisoheptadecanoyl-CoA  (cytosol)
   Genes: ACIN5087_RS09170 or ACIN5087_RS08415
   MetaNetX MNXR53361

2. 2-methylbutanoyl-CoA[acyl-carrier-protein] transferase, EC 2.3.1.180
   2-methylbutanoyl-CoA(4-) + acyl carrier protein <-> 2-methylbutanoyl-ACP,2-methylbutyryl-ACP + CoA  (cytosol)
   Genes: ACIN5087_RS08415 or ACIN5087_RS09170
   MetaNetX MNXR53357

3. 12-methyl-tetra-decanoyl-ACP[acyl-carrier-protein] transferase, EC 2.3.1.180
   12-methyl-tetra-decanoyl-ACP + CoA <-> acyl carrier protein + fa4coa,Anteiso-C15:0 CoA Anteisopentadecanoyl-CoA  (cytosol)
   Genes: ACIN5087_RS08415 or ACIN5087_RS09170
   MetaNetX MNXR53360

4. 2-methylpropionyl-CoA[acyl-carrier-protein] transferase, EC 2.3.1.180
   acyl carrier protein + isobutyryl-CoA(4-) <-> 2-methylpropionyl-ACP,isobutyryl-ACP + CoA  (cytosol)
   Genes: ACIN5087_RS09170 or ACIN5087_RS08415
   MetaNetX MNXR53359

5. 14-methyl-pentadecanoyl-ACP[acyl-carrier-protein] transferase, EC 2.3.1.180
   14-methyl-pentadecanoyl-ACP + CoA <-> acyl carrier protein + fa6coa,Iso-C16:0 CoA Isohexadecanoyl-CoA  (cytosol)
   Genes: ACIN5087_RS08415 or ACIN5087_RS09170
   MetaNetX MNXR53365

6. 15-methyl-hexa-decanoyl-ACP[acyl-carrier-protein] transferase, EC 2.3.1.180
   15-methyl-hexa-decanoyl-ACP + CoA <-> acyl carrier protein + fa11coa, Iso-C17:0 CoA Isoheptadecanoyl-CoA  (cytosol)
   Genes: ACIN5087_RS08415 or ACIN5087_RS09170
   MetaNetX MNXR53363

7. 13-methyl-tetra-decanoyl-ACP[acyl-carrier-protein] transferase, EC 2.3.1.180
   13-methyl-tetra-decanoyl-ACP + CoA <-> acyl carrier protein + fa3coa,Iso-C15:0 CoA Isopentadecanoyl-CoA  (cytosol)
   Genes: ACIN5087_RS08415 or ACIN5087_RS09170
   MetaNetX MNXR53362

8. 12-methyl-tridecanoyl-ACP[acyl-carrier-protein] transferase, EC 2.3.1.180
   12-methyl-tridecanoyl-ACP + CoA <-> acyl carrier protein + fa1coa,Iso-C14:0 CoA Isotetradecanoyl-CoA  (cytosol)
   Genes: ACIN5087_RS08415 or ACIN5087_RS09170
   MetaNetX MNXR53364

9. 3-methylbutanoyl-CoA[acyl-carrier-protein] transferase, EC 2.3.1.180
   acyl carrier protein + Isovaleryl-CoA <-> 3-methylbutanoyl-ACP,isovaleryl-ACP + CoA  (cytosol)
   Genes: ACIN5087_RS09170 or ACIN5087_RS08415
   MetaNetX MNXR53358

10. hexadecanoyl-ACP[acyl-carrier-protein] transferase, EC 2.3.1.180
   CoA + Palmitoyl-ACP (n-C16:0ACP) <-> acyl carrier protein + Palmitoyl-CoA (n-C16:0CoA)  (cytosol)
   Genes: ACIN5087_RS08415 or ACIN5087_RS09170
   MetaNetX MNXR78083

11. stearyl-ACP[acyl-carrier-protein] transferase, EC 2.3.1.180
   CoA + Octadecanoyl-ACP (n-C18:0ACP) <-> acyl carrier protein + Stearoyl-CoA (n-C18:0CoA)  (cytosol)
   Genes: ACIN5087_RS08415 or ACIN5087_RS09170
   MetaNetX MNXR53368

12. tetradecanoyl-ACP[acyl-carrier-protein] transferase, EC 2.3.1.180
   CoA + Myristoyl-ACP (n-C14:0ACP) <-> acyl carrier protein + Tetradecanoyl-CoA (n-C14:0CoA)  (cytosol)
   Genes: ACIN5087_RS08415 or ACIN5087_RS09170
   MetaNetX MNXR53366

13. myristoyl-1-acylglycerol-3-phosphate O-acyltransferase, EC 2.3.1.51
   1-tetradecanoyl-sn-glycerol 3-phosphate + Tetradecanoyl-CoA (n-C14:0CoA) -> CoA + 1,2-ditetradecanoyl-sn-glycerol 3-phosphate  (cytosol)
   Genes: ACIN5087_RS06630 or ACIN5087_RS18515
   MetaNetX MNXR94333

14. CDP-diacylglycerol synthetase (n-C14:0), EC 2.7.7.41
   CTP + H+ + 1,2-ditetradecanoyl-sn-glycerol 3-phosphate -> CDP-1,2-ditetradecanoylglycerol + Diphosphate  (cytosol)
   Genes: ACIN5087_RS15205
   MetaNetX MNXR82152

15. Phosphatidylglycerol synthase (n-C14:0), EC 2.7.8.5
   CDP-1,2-ditetradecanoylglycerol + Glycerol 3-phosphate -> CMP + H+ + Phosphatidylglycerophosphate (ditetradecanoyl, n-C14:0)  (cytosol)
   Genes: ACIN5087_RS10645
   MetaNetX MNXR69693

16. phosphatidylglycerol phosphate phosphatase (n-C14:0), EC 3.1.3.27
   H2O + Phosphatidylglycerophosphate (ditetradecanoyl, n-C14:0) -> Phosphatidylglycerol (ditetradecanoyl, n-C14:0) + phosphate  (cytosol)
   Genes: ACIN5087_RS0104930
   MetaNetX MNXR94243

17. myristoyl-cardiolipin synthase, EC 2.7.8.-
   2 Phosphatidylglycerol (ditetradecanoyl, n-C14:0) <-> cardiolipin (tetratetradecanoyl, n-C14:0) + Glycerol  (cytosol)
   Genes: ACIN5087_RS22055 or ACIN5087_RS06625
   MetaNetX MNXR94338

18. palmitoyl-cardiolipin synthase, EC 2.7.8.-
   2 Phosphatidylglycerol (dihexadecanoyl, n-C16:0) <-> cardiolipin (tetrahexadecanoyl, n-C16:0) + Glycerol  (cytosol)
   Genes: ACIN5087_RS06625 or ACIN5087_RS22055
   MetaNetX MNXR80553

19. stearoyl-cardiolipin synthase, EC 2.7.8.-
   2 Phosphatidylglycerol (dioctadecanoyl, n-C18:0) <-> cardiolipin (tetraoctadecanoyl, n-C18:0) + Glycerol  (cytosol)
   Genes: ACIN5087_RS22055 or ACIN5087_RS06625
   MetaNetX MNXR80555

20. anteisopentadecanoyl-cardiolipin synthase, EC 2.7.8.-
   2 Phosphatidylglycerol (12-methyl-tetradecanoyl, anteiso-C15) <-> cardiolipin (12-methyl-tetradecanoyl, anteiso-C15) + Glycerol  (cytosol)
   Genes: ACIN5087_RS06625 or ACIN5087_RS22055
   MetaNetX MNXR80560

21. anteisoheptadecanoyl-cardiolipin synthase, EC 2.7.8.-
   2 Phosphatidylglycerol (14-methyl-hexadecanoyl, anteiso-C17) <-> cardiolipin (14-methyl-hexadecanoyl, anteiso-C17) + Glycerol  (cytosol)
   Genes: ACIN5087_RS06625 or ACIN5087_RS22055
   MetaNetX MNXR80557

22. isotetradecanoyl-cardiolipin synthase, EC 2.7.8.-
   2 Phosphatidylglycerol (12-methyltridecanoyl, iso-C14) <-> cardiolipin (12-methyl-tridecanoyl, iso-C14) + Glycerol  (cytosol)
   Genes: ACIN5087_RS06625 or ACIN5087_RS22055
   MetaNetX MNXR80558

23. isopentadecanoyl-cardiolipin synthase, EC 2.7.8.-
   2 Phosphatidylglycerol (13-methyltetradecanoyl, iso-C15) <-> cardiolipin (13-methyl-tetradecanoyl, iso-C15) + Glycerol  (cytosol)
   Genes: ACIN5087_RS06625 or ACIN5087_RS22055
   MetaNetX MNXR80559

24. isohexadecanoyl-cardiolipin synthase, EC 2.7.8.-
   2 Phosphatidylglycerol (14-methylpentadecanoyl, iso-C16) <-> cardiolipin (14-methyl-pentadecanoyl, iso-C16) + Glycerol  (cytosol)
   Genes: ACIN5087_RS22055 or ACIN5087_RS06625
   MetaNetX MNXR80561

25. isoheptadecanoyl-cardiolipin synthase, EC 2.7.8.-
   2 Phosphatidylglycerol (15-methyl-hexadecanoyl, iso-C17) <-> cardiolipin (15-methyl-hexadecanoyl, iso-C17) + Glycerol  (cytosol)
   Genes: ACIN5087_RS06625 or ACIN5087_RS22055
   MetaNetX MNXR80556

26. Glycerol Kinase, EC 2.7.1.30
   ATP + Glycerol -> ADP + Glycerol 3-phosphate + H+  (cytosol)
   Genes: ACIN5087_RS15935
   Rhea 21647; KEGG R00847; MetaNetX MNXR100348

27. glycerol-3-phosphate acyltransferase (C12:0), EC 2.3.1.15
   Dodecanoyl-ACP (n-C12:0ACP) + Glycerol 3-phosphate -> 1-acyl-sn-glycerol 3-phosphate(2-) + acyl carrier protein  (cytosol)
   Genes: ACIN5087_RS08740
   MetaNetX MNXR55513

28. 1-tetradecanoyl-sn-glycerol 3-phosphate O-acyltransferase (n-C12:0), EC 2.3.1.51
   1-acyl-sn-glycerol 3-phosphate(2-) + Dodecanoyl-ACP (n-C12:0ACP) -> acyl carrier protein + 1,2-didodecanoyl-sn-glycerol 3-phosphate  (cytosol)
   Genes: ACIN5087_RS18515 or ACIN5087_RS06630
   MetaNetX MNXR68311

29. CDP-diacylglycerol synthetase (n-C12:0), EC 2.7.7.41
   CTP + H+ + 1,2-didodecanoyl-sn-glycerol 3-phosphate -> CDP-1,2-didodecanoylglycerol + Diphosphate  (cytosol)
   Genes: ACIN5087_RS15205
   MetaNetX MNXR68647

30. Phosphatidylglycerol synthase (n-C12:0), EC 2.7.8.5
   CDP-1,2-didodecanoylglycerol + Glycerol 3-phosphate -> CMP + H+ + Phosphatidylglycerophosphate (didodecanoyl, n-C12:0)  (cytosol)
   Genes: ACIN5087_RS10645
   MetaNetX MNXR69692

31. phosphatidylglycerol phosphate phosphatase (n-C14:0), EC 3.1.3.27
   H2O + Phosphatidylglycerophosphate (didodecanoyl, n-C12:0) -> Phosphatidylglycerol (didodecanoyl, n-C12:0) + phosphate  (cytosol)
   Genes: ACIN5087_RS0104930
   MetaNetX MNXR69680

32. Phosphatidylserine syntase (n-C12:0), EC 2.7.8.8
   CDP-1,2-didodecanoylglycerol + L-serine -> CMP + H+ + phosphatidylserine (didodecanoyl, n-C12:0)  (cytosol)
   Genes: ACIN5087_RS15160
   MetaNetX MNXR69812

33. Phosphatidylserine decarboxylase (n-C12:0), EC 4.1.1.65
   H+ + phosphatidylserine (didodecanoyl, n-C12:0) -> CO2 + phosphatidylethanolamine (didodecanoyl, n-C12:0)  (cytosol)
   Genes: ACIN5087_RS21625
   MetaNetX MNXR84034

34. Lysophospholipase L1 (2-acylglycerophosphotidate, n-C12:0), EC 3.1.1.5
   1-acyl-sn-glycerol 3-phosphate(2-) + H2O -> laurate + Glycerol 3-phosphate + H+  (cytosol)
   Genes: ACIN5087_RS19465 or ACIN5087_RS21155 or ACIN5087_RS20950 or ACIN5087_RS15880
   MetaNetX MNXR3269

35. glycerol-3-phosphate acyltransferase (C14:0), EC 2.3.1.15
   Glycerol 3-phosphate + Myristoyl-ACP (n-C14:0ACP) -> 1-tetradecanoyl-sn-glycerol 3-phosphate + acyl carrier protein  (cytosol)
   Genes: ACIN5087_RS08740
   MetaNetX MNXR69065

36. 1-tetradecanoyl-sn-glycerol 3-phosphate O-acyltransferase (n-C14:0), EC 2.3.1.51
   1-tetradecanoyl-sn-glycerol 3-phosphate + Myristoyl-ACP (n-C14:0ACP) -> acyl carrier protein + 1,2-ditetradecanoyl-sn-glycerol 3-phosphate  (cytosol)
   Genes: ACIN5087_RS06630 or ACIN5087_RS18515
   MetaNetX MNXR81582

37. Lysophospholipase L1 (2-acylglycerophosphotidate, n-C14:0), EC 3.1.1.5
   1-tetradecanoyl-sn-glycerol 3-phosphate + H2O -> Glycerol 3-phosphate + H+ + tetradecanoate (n-C14:0)  (cytosol)
   Genes: ACIN5087_RS19465 or ACIN5087_RS21155 or ACIN5087_RS20950 or ACIN5087_RS15880
   MetaNetX MNXR3270

38. glycerol-3-phosphate acyltransferase (C14:1), EC 2.3.1.15
   Glycerol 3-phosphate + cis-tetradec-7-enoyl-[acyl-carrier protein] (n-C14:1) -> 1-tetradec-7-enoyl-sn-glycerol 3-phosphate + acyl carrier protein  (cytosol)
   Genes: ACIN5087_RS08740
   MetaNetX MNXR69066

39. 1-tetradec-7-enoyl-sn-glycerol 3-phosphate O-acyltransferase (n-C14:1), EC 2.3.1.51
   1-tetradec-7-enoyl-sn-glycerol 3-phosphate + cis-tetradec-7-enoyl-[acyl-carrier protein] (n-C14:1) -> acyl carrier protein + 1,2-ditetradec-7-enoyl-sn-glycerol 3-phosphate  (cytosol)
   Genes: ACIN5087_RS06630 or ACIN5087_RS18515
   MetaNetX MNXR68313

40. CDP-diacylglycerol synthetase (n-C14:1), EC 2.7.7.41
   CTP + H+ + 1,2-ditetradec-7-enoyl-sn-glycerol 3-phosphate -> CDP-1,2-ditetradec-7-enoylglycerol + Diphosphate  (cytosol)
   Genes: ACIN5087_RS15205
   MetaNetX MNXR68649

41. Phosphatidylglycerol synthase (n-C14:1), EC 2.7.8.5
   CDP-1,2-ditetradec-7-enoylglycerol + Glycerol 3-phosphate -> CMP + H+ + Phosphatidylglycerophosphate (ditetradec-7-enoyl, n-C14:1)  (cytosol)
   Genes: ACIN5087_RS10645
   MetaNetX MNXR69694

42. phosphatidylglycerol phosphate phosphatase (n-C14:1), EC 3.1.3.27
   H2O + Phosphatidylglycerophosphate (ditetradec-7-enoyl, n-C14:1) -> Phosphatidylglycerol (ditetradec-7-enoyl, n-C14:1) + phosphate  (cytosol)
   Genes: ACIN5087_RS0104930
   MetaNetX MNXR94244

43. Phosphatidylserine syntase (n-C14:1), EC 2.7.8.8
   CDP-1,2-ditetradec-7-enoylglycerol + L-serine -> CMP + H+ + phosphatidylserine (ditetradec-7-enoyl, n-C14:1)  (cytosol)
   Genes: ACIN5087_RS15160
   MetaNetX MNXR69814

44. Phosphatidylserine decarboxylase (n-C14:1), EC 4.1.1.65
   H+ + phosphatidylserine (ditetradec-7-enoyl, n-C14:1) -> CO2 + phosphatidylethanolamine (ditetradec-7-enoyl, n-C14:1)  (cytosol)
   Genes: ACIN5087_RS21625
   MetaNetX MNXR94266

45. Lysophospholipase L1 (2-acylglycerophosphotidate, n-C14:1), EC 3.1.1.5
   1-tetradec-7-enoyl-sn-glycerol 3-phosphate + H2O -> Glycerol 3-phosphate + H+ + tetradecenoate (n-C14:1)  (cytosol)
   Genes: ACIN5087_RS15880 or ACIN5087_RS20950 or ACIN5087_RS21155 or ACIN5087_RS19465
   MetaNetX MNXR69333

46. glycerol-3-phosphate acyltransferase (C16:0), EC 2.3.1.15
   Glycerol 3-phosphate + Palmitoyl-ACP (n-C16:0ACP) -> 1-hexadecanoyl-sn-glycerol 3-phosphate + acyl carrier protein  (cytosol)
   Genes: ACIN5087_RS08740
   MetaNetX MNXR69067

47. palmitoyl-1-acylglycerol-3-phosphate O-acyltransferase, EC 2.3.1.51
   1-hexadecanoyl-sn-glycerol 3-phosphate + Palmitoyl-CoA (n-C16:0CoA) -> CoA + 1,2-dihexadecanoyl-sn-glycerol 3-phosphate  (cytosol)
   Genes: ACIN5087_RS06630 or ACIN5087_RS18515
   MetaNetX MNXR94332

48. CDP-diacylglycerol synthetase (n-C16:0), EC 2.7.7.41
   CTP + H+ + 1,2-dihexadecanoyl-sn-glycerol 3-phosphate -> CDP-1,2-dihexadecanoylglycerol + Diphosphate  (cytosol)
   Genes: ACIN5087_RS15205
   MetaNetX MNXR82153

49. Phosphatidylglycerol synthase (n-C16:0), EC 2.7.8.5
   CDP-1,2-dihexadecanoylglycerol + Glycerol 3-phosphate -> CMP + H+ + Phosphatidylglycerophosphate (dihexadecanoyl, n-C16:0)  (cytosol)
   Genes: ACIN5087_RS10645
   MetaNetX MNXR69695

50. phosphatidylglycerol phosphate phosphatase (n-C16:0), EC 3.1.3.27
   H2O + Phosphatidylglycerophosphate (dihexadecanoyl, n-C16:0) -> Phosphatidylglycerol (dihexadecanoyl, n-C16:0) + phosphate  (cytosol)
   Genes: ACIN5087_RS0104930
   MetaNetX MNXR69683

51. Phosphatidylserine syntase (n-C16:0), EC 2.7.8.8
   CDP-1,2-dihexadecanoylglycerol + L-serine -> CMP + H+ + phosphatidylserine (dihexadecanoyl, n-C16:0)  (cytosol)
   Genes: ACIN5087_RS15160
   MetaNetX MNXR69815

52. Phosphatidylserine decarboxylase (n-C16:0), EC 4.1.1.65
   H+ + phosphatidylserine (dihexadecanoyl, n-C16:0) -> CO2 + phosphatidylethanolamine (dihexadecanoyl, n-C16:0)  (cytosol)
   Genes: ACIN5087_RS21625
   MetaNetX MNXR69804

53. 1-hexadecanoyl-sn-glycerol 3-phosphate O-acyltransferase (n-C16:0), EC 2.3.1.51
   1-hexadecanoyl-sn-glycerol 3-phosphate + Palmitoyl-ACP (n-C16:0ACP) -> acyl carrier protein + 1,2-dihexadecanoyl-sn-glycerol 3-phosphate  (cytosol)
   Genes: ACIN5087_RS18515 or ACIN5087_RS06630
   MetaNetX MNXR81583

54. Lysophospholipase L1 (2-acylglycerophosphotidate, n-C16:0), EC 3.1.1.5
   1-hexadecanoyl-sn-glycerol 3-phosphate + H2O -> Glycerol 3-phosphate + H+ + Hexadecanoate (n-C16:0)  (cytosol)
   Genes: ACIN5087_RS19465 or ACIN5087_RS21155 or ACIN5087_RS15880 or ACIN5087_RS20950
   MetaNetX MNXR69334

55. glycerol-3-phosphate acyltransferase (C16:1), EC 2.3.1.15
   Glycerol 3-phosphate + cis-hexadec-9-enoyl-[acyl-carrier protein] (n-C16:1) -> 1-hexadec-9-enoyl-sn-glycerol 3-phosphate + acyl carrier protein  (cytosol)
   Genes: ACIN5087_RS08740
   MetaNetX MNXR82925

56. 1-hexadec-7-enoyl-sn-glycerol 3-phosphate O-acyltransferase (n-C16:1), EC 2.3.1.51
   1-hexadec-9-enoyl-sn-glycerol 3-phosphate + cis-hexadec-9-enoyl-[acyl-carrier protein] (n-C16:1) -> acyl carrier protein + 1,2-dihexadec-9-enoyl-sn-glycerol 3-phosphate  (cytosol)
   Genes: ACIN5087_RS18515 or ACIN5087_RS06630
   MetaNetX MNXR81585

57. CDP-diacylglycerol synthetase (n-C16:1), EC 2.7.7.41
   CTP + H+ + 1,2-dihexadec-9-enoyl-sn-glycerol 3-phosphate -> CDP-1,2-dihexadec-9-enoylglycerol + Diphosphate  (cytosol)
   Genes: ACIN5087_RS15205
   MetaNetX MNXR68652

58. Phosphatidylglycerol synthase (n-C16:1), EC 2.7.8.5
   CDP-1,2-dihexadec-9-enoylglycerol + Glycerol 3-phosphate -> CMP + H+ + Phosphatidylglycerophosphate (dihexadec-9-enoyl, n-C16:1)  (cytosol)
   Genes: ACIN5087_RS10645
   MetaNetX MNXR69697

59. phosphatidylglycerol phosphate phosphatase (n-C16:1), EC 3.1.3.27
   H2O + Phosphatidylglycerophosphate (dihexadec-9-enoyl, n-C16:1) -> Phosphatidylglycerol (dihexadec-9-enoyl, n-C16:1) + phosphate  (cytosol)
   Genes: ACIN5087_RS0104930
   MetaNetX MNXR69685

60. Phosphatidylserine syntase (n-C16:1), EC 2.7.8.8
   CDP-1,2-dihexadec-9-enoylglycerol + L-serine -> CMP + H+ + phosphatidylserine (dihexadec-9-enoyl, n-C16:1)  (cytosol)
   Genes: ACIN5087_RS15160
   MetaNetX MNXR69816

61. Phosphatidylserine decarboxylase (n-C16:1), EC 4.1.1.65
   H+ + phosphatidylserine (dihexadec-9-enoyl, n-C16:1) -> CO2 + phosphatidylethanolamine (dihexadec-9enoyl, n-C16:1)  (cytosol)
   Genes: ACIN5087_RS21625
   MetaNetX MNXR84036

62. Lysophospholipase L1 (2-acylglycerophosphotidate, n-C16:1), EC 3.1.1.5
   1-hexadec-9-enoyl-sn-glycerol 3-phosphate + H2O -> Glycerol 3-phosphate + H+ + Hexadecenoate (n-C16:1)  (cytosol)
   Genes: ACIN5087_RS15880 or ACIN5087_RS20950 or ACIN5087_RS19465 or ACIN5087_RS21155
   MetaNetX MNXR80380

63. glycerol-3-phosphate acyltransferase (C18:0), EC 2.3.1.15
   Glycerol 3-phosphate + Octadecanoyl-ACP (n-C18:0ACP) -> 1-octadecanoyl-sn-glycerol 3-phosphate + acyl carrier protein  (cytosol)
   Genes: ACIN5087_RS08740
   MetaNetX MNXR82926

64. stearoyl-1-acylglycerol-3-phosphate O-acyltransferase, EC 2.3.1.51
   1-octadecanoyl-sn-glycerol 3-phosphate + Stearoyl-CoA (n-C18:0CoA) -> CoA + 1,2-dioctadecanoyl-sn-glycerol 3-phosphate  (cytosol)
   Genes: ACIN5087_RS06630 or ACIN5087_RS18515
   MetaNetX MNXR94334

65. CDP-diacylglycerol synthetase (n-C18:0), EC 2.7.7.41
   CTP + H+ + 1,2-dioctadecanoyl-sn-glycerol 3-phosphate -> CDP-1,2-dioctadecanoylglycerol + Diphosphate  (cytosol)
   Genes: ACIN5087_RS15205
   MetaNetX MNXR82154

66. Phosphatidylglycerol synthase (n-C18:0), EC 2.7.8.5
   CDP-1,2-dioctadecanoylglycerol + Glycerol 3-phosphate -> CMP + H+ + Phosphatidylglycerophosphate (dioctadecanoyl, n-C18:0)  (cytosol)
   Genes: ACIN5087_RS10645
   MetaNetX MNXR69698

67. phosphatidylglycerol phosphate phosphatase (n-C18:0), EC 3.1.3.27
   H2O + Phosphatidylglycerophosphate (dioctadecanoyl, n-C18:0) -> Phosphatidylglycerol (dioctadecanoyl, n-C18:0) + phosphate  (cytosol)
   Genes: ACIN5087_RS0104930
   MetaNetX MNXR69686

68. Phosphatidylserine syntase (n-C18:0), EC 2.7.8.8
   CDP-1,2-dioctadecanoylglycerol + L-serine -> CMP + H+ + phosphatidylserine (dioctadecanoyl, n-C18:0)  (cytosol)
   Genes: ACIN5087_RS15160
   MetaNetX MNXR69817

69. Phosphatidylserine decarboxylase (n-C18:0), EC 4.1.1.65
   H+ + phosphatidylserine (dioctadecanoyl, n-C18:0) -> CO2 + phosphatidylethanolamine (dioctadecanoyl, n-C18:0)  (cytosol)
   Genes: ACIN5087_RS21625
   MetaNetX MNXR69806

70. 1-octadecanoyl-sn-glycerol 3-phosphate O-acyltransferase (n-C18:0), EC 2.3.1.51
   1-octadecanoyl-sn-glycerol 3-phosphate + Octadecanoyl-ACP (n-C18:0ACP) -> acyl carrier protein + 1,2-dioctadecanoyl-sn-glycerol 3-phosphate  (cytosol)
   Genes: ACIN5087_RS18515 or ACIN5087_RS06630
   MetaNetX MNXR81586

71. Lysophospholipase L1 (2-acylglycerophosphotidate, n-C18:0), EC 3.1.1.5
   1-octadecanoyl-sn-glycerol 3-phosphate + H2O -> Glycerol 3-phosphate + H+ + octadecanoate (n-C18:0)  (cytosol)
   Genes: ACIN5087_RS19465 or ACIN5087_RS21155 or ACIN5087_RS20950 or ACIN5087_RS15880
   MetaNetX MNXR69336

72. glycerol-3-phosphate acyltransferase (C18:1), EC 2.3.1.15
   Glycerol 3-phosphate + cis-octadec-11-enoyl-[acyl-carrier protein] (n-C18:1) -> 1-octadec-11-enoyl-sn-glycerol 3-phosphate + acyl carrier protein  (cytosol)
   Genes: ACIN5087_RS08740
   MetaNetX MNXR82928

73. 1-octadec-7-enoyl-sn-glycerol 3-phosphate O-acyltransferase (n-C18:1), EC 2.3.1.51
   1-octadec-11-enoyl-sn-glycerol 3-phosphate + cis-octadec-11-enoyl-[acyl-carrier protein] (n-C18:1) -> acyl carrier protein + 1,2-dioctadec-11-enoyl-sn-glycerol 3-phosphate  (cytosol)
   Genes: ACIN5087_RS18515 or ACIN5087_RS06630
   MetaNetX MNXR81588

74. CDP-diacylglycerol synthetase (n-C18:1), EC 2.7.7.41
   CTP + H+ + 1,2-dioctadec-11-enoyl-sn-glycerol 3-phosphate -> CDP-1,2-dioctadec-11-enoylglycerol + Diphosphate  (cytosol)
   Genes: ACIN5087_RS15205
   MetaNetX MNXR68654

75. Phosphatidylglycerol synthase (n-C18:1), EC 2.7.8.5
   CDP-1,2-dioctadec-11-enoylglycerol + Glycerol 3-phosphate -> CMP + H+ + Phosphatidylglycerophosphate (dioctadec-11-enoyl, n-C18:1)  (cytosol)
   Genes: ACIN5087_RS10645
   MetaNetX MNXR69699

76. phosphatidylglycerol phosphate phosphatase (n-C18:1), EC 3.1.3.27
   H2O + Phosphatidylglycerophosphate (dioctadec-11-enoyl, n-C18:1) -> Phosphatidylglycerol (dioctadec-11-enoyl, n-C18:1) + phosphate  (cytosol)
   Genes: ACIN5087_RS0104930
   MetaNetX MNXR69687

77. Phosphatidylserine syntase (n-C18:1), EC 2.7.8.8
   CDP-1,2-dioctadec-11-enoylglycerol + L-serine -> CMP + H+ + phosphatidylserine (dioctadec-11-enoyl, n-C18:1)  (cytosol)
   Genes: ACIN5087_RS15160
   MetaNetX MNXR69818

78. Phosphatidylserine decarboxylase (n-C18:1), EC 4.1.1.65
   H+ + phosphatidylserine (dioctadec-11-enoyl, n-C18:1) -> CO2 + phosphatidylethanolamine (dioctadec-11-enoyl, n-C18:1)  (cytosol)
   Genes: ACIN5087_RS21625
   MetaNetX MNXR69807

79. Lysophospholipase L1 (2-acylglycerophosphotidate, n-C18:1), EC 3.1.1.5
   1-octadec-11-enoyl-sn-glycerol 3-phosphate + H2O -> Glycerol 3-phosphate + H+ + octadecenoate (n-C18:1)  (cytosol)
   Genes: ACIN5087_RS20950 or ACIN5087_RS15880 or ACIN5087_RS21155 or ACIN5087_RS19465
   MetaNetX MNXR69337

80. anteisopentadecanoyl-glycerol-3-phosphate O-acyltransferase, EC 2.3.1.15
   fa4coa,Anteiso-C15:0 CoA Anteisopentadecanoyl-CoA + Glycerol 3-phosphate + H+ -> 1-anteisopentadecanoyl-sn-glycerol 3-phosphate (12-methyl-tetradecanoyl, anteiso-C15) + CoA  (cytosol)
   Genes: ACIN5087_RS08740
   MetaNetX MNXR28666

81. anteisopentadecanoyl-1-acylglycerol-3-phosphate O-acyltransferase, EC 2.3.1.51
   1-anteisopentadecanoyl-sn-glycerol 3-phosphate (12-methyl-tetradecanoyl, anteiso-C15) + fa4coa,Anteiso-C15:0 CoA Anteisopentadecanoyl-CoA -> CoA + H+ + 1,2-dianteisopentadecanoyl-sn-glycerol 3-phosphate (12-methyl-tetradecanoyl, anteiso-C15)  (cytosol)
   Genes: ACIN5087_RS18515 or ACIN5087_RS06630
   MetaNetX MNXR28675

82. anteisopentadecanoyl-phosphatidate cytidylyltransferase, EC 2.7.7.41
   CTP + H+ + 1,2-dianteisopentadecanoyl-sn-glycerol 3-phosphate (12-methyl-tetradecanoyl, anteiso-C15) -> CDP-1,2-dianteisopentadecanoylglycerol (12-methyl-tetradecanoyl, anteiso-C15) + Diphosphate  (cytosol)
   Genes: ACIN5087_RS15205
   MetaNetX MNXR80505

83. anteisopentadecanoyl-CDPdiacylglycerolsn-glycerol-3-phosphate 3-phosphatidyltransferase, EC 2.7.8.5
   CDP-1,2-dianteisopentadecanoylglycerol (12-methyl-tetradecanoyl, anteiso-C15) + Glycerol 3-phosphate -> CMP + H+ + Phosphatidylglycerophosphate (12-methyl-tetradecanoyl, anteiso-C15)  (cytosol)
   Genes: ACIN5087_RS10645
   MetaNetX MNXR28720

84. anteisopentadecanoyl-Phosphatidylglycerophosphate phosphohydrolase, EC 3.1.3.27
   H2O + Phosphatidylglycerophosphate (12-methyl-tetradecanoyl, anteiso-C15) -> Phosphatidylglycerol (12-methyl-tetradecanoyl, anteiso-C15) + phosphate  (cytosol)
   Genes: ACIN5087_RS0104930
   MetaNetX MNXR28726

85. anteisopentadecanoyl-CDPdiacylglycerol-serine O-phosphatidyltransferase, EC 2.7.8.8
   CDP-1,2-dianteisopentadecanoylglycerol (12-methyl-tetradecanoyl, anteiso-C15) + L-serine -> CMP + H+ + Phosphatidylserine (12-methyl-tetradecanoyl, anteiso-C15)  (cytosol)
   Genes: ACIN5087_RS15160
   MetaNetX MNXR28687

86. anteisopentadecanoyl-phosphatidylserine decarboxylase, EC 4.1.1.65
   H+ + Phosphatidylserine (12-methyl-tetradecanoyl, anteiso-C15) -> CO2 + Phosphatidylethanolamine (12-methyl-tetradecanoyl, anteiso-C15)  (cytosol)
   Genes: ACIN5087_RS21625
   MetaNetX MNXR28693

87. anteisoheptadecanoyl-glycerol-3-phosphate O-acyltransferase, EC 2.3.1.15
   fa12coa,Anteiso-C17:0 CoA Anteisoheptadecanoyl-CoA + Glycerol 3-phosphate -> 1-anteisoheptadecanoyl-sn-glycerol 3-phosphate (14-methyl-hexadecanoyl, anteiso-C17) + CoA  (cytosol)
   Genes: ACIN5087_RS08740
   MetaNetX MNXR28663

88. anteisoheptadecanoyl-1-acylglycerol-3-phosphate O-acyltransferase, EC 2.3.1.51
   1-anteisoheptadecanoyl-sn-glycerol 3-phosphate (14-methyl-hexadecanoyl, anteiso-C17) + fa12coa,Anteiso-C17:0 CoA Anteisoheptadecanoyl-CoA -> CoA + 1,2-dianteisoheptadecanoyl-sn-glycerol 3-phosphate (14-methyl-hexadecanoyl, anteiso-C17)  (cytosol)
   Genes: ACIN5087_RS18515 or ACIN5087_RS06630
   MetaNetX MNXR28671

89. anteisoheptadecanoyl-phosphatidate cytidylyltransferase, EC 2.7.7.41
   CTP + H+ + 1,2-dianteisoheptadecanoyl-sn-glycerol 3-phosphate (14-methyl-hexadecanoyl, anteiso-C17) -> CDP-1,2-dianteisoheptadecanoylglycerol (14-methyl-hexadecanoyl, anteiso-C17) + Diphosphate  (cytosol)
   Genes: ACIN5087_RS15205
   MetaNetX MNXR80502

90. anteisoheptadecanoyl-CDPdiacylglycerolsn-glycerol-3-phosphate 3-phosphatidyltransferase, EC 2.7.8.5
   CDP-1,2-dianteisoheptadecanoylglycerol (14-methyl-hexadecanoyl, anteiso-C17) + Glycerol 3-phosphate -> CMP + H+ + Phosphatidylglycerophosphate (14-methyl-hexadecanoyl, anteiso-C17)  (cytosol)
   Genes: ACIN5087_RS10645
   MetaNetX MNXR28717

91. anteisoheptadecanoyl-Phosphatidylglycerophosphate phosphohydrolase, EC 3.1.3.27
   H2O + Phosphatidylglycerophosphate (14-methyl-hexadecanoyl, anteiso-C17) -> Phosphatidylglycerol (14-methyl-hexadecanoyl, anteiso-C17) + phosphate  (cytosol)
   Genes: ACIN5087_RS0104930
   MetaNetX MNXR28723

92. anteisoheptadecanoyl-CDPdiacylglycerol-serine O-phosphatidyltransferase, EC 2.7.8.8
   CDP-1,2-dianteisoheptadecanoylglycerol (14-methyl-hexadecanoyl, anteiso-C17) + L-serine -> CMP + H+ + Phosphatidylserine (14-methyl-hexadecanoyl, anteiso-C17)  (cytosol)
   Genes: ACIN5087_RS15160
   MetaNetX MNXR28684

93. anteisoheptadecanoyl-phosphatidylserine decarboxylase, EC 4.1.1.65
   H+ + Phosphatidylserine (14-methyl-hexadecanoyl, anteiso-C17) -> CO2 + Phosphatidylethanolamine (14-methyl-hexadecanoyl, anteiso-C17)  (cytosol)
   Genes: ACIN5087_RS21625
   MetaNetX MNXR28690

94. isotetradecanoyl-glycerol-3-phosphate O-acyltransferase, EC 2.3.1.15
   Glycerol 3-phosphate + H+ + fa1coa,Iso-C14:0 CoA Isotetradecanoyl-CoA -> 1-isotetradecanoyl-sn-glycerol 3-phosphate (12-methyl-tridecanoyl, iso-C14) + CoA  (cytosol)
   Genes: ACIN5087_RS08740
   MetaNetX MNXR28664

95. isotetradecanoyl-1-acylglycerol-3-phosphate O-acyltransferase, EC 2.3.1.51
   1-isotetradecanoyl-sn-glycerol 3-phosphate (12-methyl-tridecanoyl, iso-C14) + fa1coa,Iso-C14:0 CoA Isotetradecanoyl-CoA -> CoA + H+ + 1,2-diisotetradecanoyl-sn-glycerol 3-phosphate (12-methyl-tridecanoyl, iso-C14)  (cytosol)
   Genes: ACIN5087_RS06630 or ACIN5087_RS18515
   MetaNetX MNXR28673